Pantothenate and CoA biosynthesis in Acinetobacter baumannii strain 470.2931
Subsystem of iCN718 strain model 470.2931, a genome-scale metabolic model of Acinetobacter baumannii strain 470.2931. It holds 11 reactions and 10 genes.

1. Acetolactate synthase, EC 2.2.1.6
   H+ + 2 Pyruvate => (S)-2-Acetolactate + CO2  (cytosol)
   Genes: ABAYE2836 or (ABAYE3239 and ABAYE3240)

2. 3-methyl-2-oxobutanoate hydroxymethyltransferase, EC 2.1.2.11
   3-Methyl-2-oxobutanoate + H2O + 5,10-Methylenetetrahydrofolate => 2-Dehydropantoate + 5,6,7,8-Tetrahydrofolate  (cytosol)
   Genes: ABAYE3175

3. 2-dehydropantoate 2-reductase, EC 1.1.1.169
   2-Dehydropantoate + H+ + NADPH => NADP+ + (R)-Pantoate  (cytosol)
   Genes: ABAYE3238

4. Pantoate---beta-alanine ligase, EC 6.3.2.1
   Beta-Alanine + ATP C10H12N5O13P3 + (R)-Pantoate => AMP C10H12N5O7P + 2 H+ + (R)-Pantothenate + Diphosphate  (cytosol)
   Genes: ABAYE3174

5. Pantothenate kinase, EC 2.7.1.33
   ATP C10H12N5O13P3 + (R)-Pantothenate => D-4'-Phosphopantothenate + ADP C10H12N5O10P2 + H+  (cytosol)
   Genes: ABAYE3016

6. Phosphopantothenate-cysteine ligase, EC 6.3.2.5
   D-4'-Phosphopantothenate + CTP C9H12N3O14P3 + L-Cysteine => N-((R)-4-Phosphopantothenoyl)-L-cysteine + CMP C9H12N3O8P + H+ + Diphosphate  (cytosol)
   Genes: ABAYE0524

7. Phosphopantothenoylcysteine decarboxylase, EC 4.1.1.36
   N-((R)-4-Phosphopantothenoyl)-L-cysteine + H+ => CO2 + Pantetheine 4'-phosphate  (cytosol)
   Genes: ABAYE0524

8. Pantetheine-phosphate adenylyltransferase, EC 2.7.7.3
   ATP C10H12N5O13P3 + H+ + Pantetheine 4'-phosphate => Dephospho-CoA + Diphosphate  (cytosol)
   Genes: ABAYE2969

9. Dephospho-CoA kinase, EC 2.7.1.24
   ATP C10H12N5O13P3 + Dephospho-CoA => ADP C10H12N5O10P2 + CoA + H+  (cytosol)
   Genes: ABAYE3447

10. ATP:pantothenoyl-L-cysteine 4'-phosphotransferase, EC 2.7.1.33
   ATP C10H12N5O13P3 + N-Pantothenoylcysteine => N-((R)-4-Phosphopantothenoyl)-L-cysteine + ADP C10H12N5O10P2 + H+  (cytosol)
   Genes: ABAYE3016

11. ATP:pantetheine 4'-phosphotransferase, EC 2.7.1.33, 2.7.1.34
   ATP C10H12N5O13P3 + Pantetheine => ADP C10H12N5O10P2 + H+ + Pantetheine 4'-phosphate  (cytosol)
   Genes: ABAYE3016

Genes: ABAYE2836, ABAYE3239, ABAYE3240, ABAYE3175, ABAYE3238, ABAYE3174, ABAYE3016, ABAYE0524, ABAYE2969, ABAYE3447